# De Novo Triacylglycerol Biosynthesis TG(14:0/14:1(9Z)/24:0) (SMP0087970, PW088989)

Organism: Rattus norvegicus
Category: Metabolic
Propagated by homology from PW017264

## Description
A triglyceride (TG, triacylglycerol, TAG, or triacylglyceride) is an ester derived from glycerol and three fatty acids. Triglycerides are the main constituents of body fat in humans and other animals, as well as vegetable fat. They are also present in the blood to enable the bidirectional transference of adipose fat and blood glucose from the liver, and are a major component of human skin oils (Wikipedia). De novo biosynthesis of triglycerides is also known as the phosphatidic acid pathway, and it is mainly associated with the liver and adipose tissue. All membrane-localized enzymes are coloured dark green in the image. First, dihydroxyacetone phosphate (or glycerone phosphate) from glycolysis is used by the cytosolic enzyme glycerol-3-phosphate dehydrogenase [NAD(+)] to synthesize sn-glycerol 3-phosphate. Second, the mitochondrial outer membrane enzyme glycerol-3-phosphate acyltransferase esterifies an acyl-group to the sn-1 position of sn-glycerol 3-phosphate to form 1-acyl-sn-glycerol 3-phosphate (lysophosphatidic acid or LPA). The next three steps are localized to the endoplasmic reticulum membrane. The enzyme 1-acyl-sn-glycerol-3-phosphate acyltransferase converts LPA into phosphatidic acid (1,2-diacyl-sn-glycerol 3-phosphate) by esterifying an acyl-group to the sn-2 position of the glycerol backbone. Next, magnesium-dependent phosphatidate phosphatase catalyzes the conversion of phosphatidic acid into diacylglycerol. Last, the enzyme diacylglycerol O-acyltransferase synthesizes triacylglycerol from diacylglycerol and a fatty acyl-CoA.

## Steps
1. NADH + Dihydroxyacetone phosphate + Hydrogen Ion => NAD + Glycerol 3-phosphate; enzyme: Glycerol-3-phosphate dehydrogenase [NAD(+)], cytoplasmic (Gpd1l)
2. Tetradecanoyl-CoA + Glycerol 3-phosphate => Coenzyme A + LPA(14:0/0:0); enzyme: Glycerol-3-phosphate acyltransferase 2, mitochondrial (Gpat2)
3. Transport: LPA(14:0/0:0) [Mitochondrial Outer Membrane] => LPA(14:0/0:0) [Endoplasmic Reticulum Membrane]
4. LPA(14:0/0:0) + Myristoleoyl-CoA => Coenzyme A + PA(14:0/14:1(9Z)); enzyme: 1-acylglycerol-3-phosphate O-acyltransferase 1
5. PA(14:0/14:1(9Z)) + Water => DG(14:0/14:1(9Z)/0:0) + Phosphate; enzyme: Lipin 2
6. Tetracosanoyl-CoA + DG(14:0/14:1(9Z)/0:0) => Coenzyme A + TG(14:0/14:1(9Z)/24:0); enzyme: Diacylglycerol O-acyltransferase (Dgat1)

## Linked pathways
Glycolysis via Dihydroxyacetone phosphate

## Proteins
Glycerol-3-phosphate dehydrogenase [NAD(+)] (Gpd1l, D3ZAP9); Glycerol-3-phosphate acyltransferase 2, mitochondrial (Gpat2, D3ZI76); 1-acylglycerol-3-phosphate O-acyltransferase 1; Lipin 2; Diacylglycerol O-acyltransferase 1 (Dgat1, Q9ERM3)

## Metabolites
Coenzyme A; DG(14:0/14:1(9Z)/0:0); Dihydroxyacetone phosphate; Glycerol 3-phosphate; Hydrogen Ion; LPA(14:0/0:0); Myristoleoyl-CoA; NAD; NADH; PA(14:0/14:1(9Z)); Phosphate; TG(14:0/14:1(9Z)/24:0); Tetracosanoyl-CoA; Tetradecanoyl-CoA; Water